Lactobacillus delbrueckii subsp. delbrueckii strain NBRC 3202 (Tjmoutinho/Lactobacillus): Drug metabolism - cytochrome P450
Organism: Lactobacillus delbrueckii subsp. delbrueckii
3 reactions and 3 genes.
The model file names no subsystems; reactions are grouped by the subsystem or pathway that their identifiers have in BiGG, VMH, KEGG or MetaCyc, so a group may be only a fragment of its pathway.

1. 4-hydroxy-5-phenyltetrahydro-1,3-oxazin-2-one:NAD+ oxidoreductase (rxn11838_c), EC 1.1.1.1
   NAD + 4-Hydroxy-5-phenyltetrahydro-1,3-oxazin-2-one ⇌ NADH + H+ + 5-Phenyl-1,3-oxazinane-2,4-dione  (cytosol)
   Genes: 83684_._12_._peg_._125 or 83684_._12_._peg_._1253 or 83684_._12_._peg_._715

2. alcophosphamide:NAD+ oxidoreductase (rxn11809_c), EC 1.1.1.1
   NADH + H+ + Aldophosphamide ⇌ NAD + Alcophosphamide  (cytosol)
   Genes: 83684_._12_._peg_._125 or 83684_._12_._peg_._1253 or 83684_._12_._peg_._715

3. 2-phenyl-1,3-propanediol monocarbamate:NAD+ oxidoreductase (rxn11834_c), EC 1.1.1.1
   NAD + 2-Phenyl-1,3-propanediol monocarbamate ⇌ NADH + H+ + 3-Carbamoyl-2-phenylpropionaldehyde  (cytosol)
   Genes: 83684_._12_._peg_._125 or 83684_._12_._peg_._1253 or 83684_._12_._peg_._715